iFF708_fixed (Doeme/ISB18): genome-scale metabolic model of Saccharomyces cerevisiae S288C
File iFF708_fixed.xml in the GitHub repository Doeme/ISB18.

The model has 1274 reactions, 796 metabolites and 619 genes. Metabolites by compartment: cytosol 518, mitochondria 163, extracellular 115.
The model file names no subsystems; reactions are grouped by the subsystem or pathway that their identifiers have in BiGG, VMH, KEGG or MetaCyc, so a group may be only a fragment of its pathway.

Subsystems (reactions, genes):
- Reactions with no subsystem: 804, 512
- Transport: 353, 98
- Exchange and demand reactions: 105, 0
- Nucleotide Salvage Pathway: 2, 2
- Citric Acid Cycle: 2, 2
- Fructose and mannose metabolism: 2, 2
- Pentose phosphate pathway: 1, 1
- Propanoate metabolism: 1, 1
- Anaplerotic Reactions: 1, 1
- Nucleotide Metabolism: 1, 1
- Nitrogen metabolism: 1, 1
- Valine, leucine, and isoleucine metabolism: 1, 1

Biomass reaction Biomass production: 0.0234 alpha,alpha-trehalose_C12H22O11 + 0.046 AMP_C10H14N5O7P + 59.276 ATP_C10H16N5O13P3 + 0.0447 CMP_C9H14N3O8P + 0.0036 dAMP_C10H14N5O6P + 0.0024 dCMP_C9H14N3O7P + 0.0024 dGMP_C10H14N5O7P + 1.1348 1,3-beta-D-glucan + 0.0036 dTMP_C10H15N2O8P + 0.0007 ergosterol_C28H44O + 0.2904 glycine_C2H5NO2 + 0.5185 glycogen_C24H42O21 + 0.046 GMP_C10H14N5O8P + 0.0053 1-phosphatidyl-1D-myo-inositols_C11H17O13PR2 + 0.4588 L-alanine_C3H7NO2 + 0.1607 L-arginine_C6H14N4O2 + 0.1017 L-asparagine_C4H8N2O3 + 0.2975 L-aspartate_C4H7NO4 + 0.0066 L-cysteine_C3H7NO2S + 0.3018 L-glutamate_C5H9NO4 + 0.1054 L-glutamine_C5H10N2O3 + 0.0663 L-histidine_C6H9N3O2 + 0.1927 L-isoleucine_C6H13NO2 + 0.2964 L-leucine_C6H13NO2 + 0.2862 L-lysine_C6H14N2O2 + 0.0507 L-methionine_C5H11NO2S + 0.1339 L-phenylalanine_C9H11NO2 + 0.1647 L-proline_C5H9NO2 + 0.1854 L-serine_C3H7NO3 + 0.1914 L-threonine_C4H9NO3 + 0.0284 L-tryptophan_C11H12N2O2 + 0.102 L-tyrosine_C9H11NO3 + 0.2646 L-valine_C5H11NO2 + 0.8079 mannan_C6H10O5 + 0.0006 phosphatidate_C5H7O8PR2 + 0.006 phosphatidylcholines_C10H19NO8PR2 + 0.0045 phosphatidylethanolamines_C7H12NO8PR2 + 0.0017 phosphatidylserine_C8H12NO10PR2 + 0.02 sulfate_H2O4S + 0.0066 triglycerides_C6H5O6R3 + 0.0599 UMP_C9H13N2O9P + 0.0015 zymosterol_C27H44O => 59.276 ADP_C10H15N5O10P2 + biomass + 59.305 phosphate_H3O4P